AGORA2 Pseudomonas aeruginosa C3719: N-glycan degradation
Organism: Pseudomonas aeruginosa C3719
3 reactions and 3 genes.
Reactions are grouped by the subsystem they have in other AGORA2 strains.

- CMP-N-acetyl-beta-neuraminate(2-) + alpha-N-acetylneuraminosyl-(2->3)-beta-D-galactosyl-(1->4)-beta-D-glucosylceramide(1-) ⇌ CMP + GD3 + proton in the cytoplasm. CMP-N-acetylneuraminate:alpha-N-acetylneuraminyl-2,3-beta-D-galactoside alpha-2,8-N-acetylneuraminyltransferase, encoded by PACG_RS24080.
- alpha-N-Acetylneuraminyl-2,3-beta-D-galactosyl-R + CMP-N-acetyl-beta-neuraminate(2-) ⇌ alpha-N-Acetylneuraminyl-2,8-alpha-N-acetylneuraminyl-2,3-beta-D- galactosyl-R + CMP + proton in the cytoplasm. CMP-N-acetylneuraminate:alpha-N-acetylneuraminyl-2,3-beta-D-galactoside alpha-2,8-N-acetylneuraminyltransferase, encoded by PACG_RS24080.
- D-Galactosyl-1,4-beta-D-glucosyl-R + UDP-D-galactose(2-) ⇌ D-Galactosyl-1,3-beta-D-galactosyl-1,4-beta-D-glucosyl-R + proton + UDP in the cytoplasm. UDP-alpha-D-galactose:D-galactosyl-(1->4)-beta-D-glucosyl-R 3-beta-galactosyltransferase, encoded by WP_003113865.1 or PACG_RS22155.